A KEGG organism pathway
Organism: Novosphingobium decolorationis (Prokaryotes > Bacteria > Alphaproteobacteria > Novosphingobium)
Projected from a reference pathway through KEGG orthologs, so not all of it need apply to this organism.
Only part of this genome's gene assignments is listed here.

[Reaction sequence 1]
1. alpha-D-Glucose => alpha-D-Glucose 6-phosphate. ATP + alpha-D-Glucose <=> ADP + alpha-D-Glucose 6-phosphate (R01786, EC 2.7.1.2). Catalysed by glucokinase: HT578_18715.
2. alpha-D-Glucose 6-phosphate <=> D-Fructose 6-phosphate (R13199, EC 5.3.1.9). Catalysed by glucose-6-phosphate isomerase: pgi (HT578_04365).
3. D-Fructose 6-phosphate => D-Fructose 1,6-bisphosphate. ATP + D-Fructose 6-phosphate <=> ADP + D-Fructose 1,6-bisphosphate (R00756, EC 2.7.1.11). Catalysed by 6-phosphofructokinase 2: HT578_05960.
4. D-Fructose 1,6-bisphosphate <=> Glycerone phosphate + D-Glyceraldehyde 3-phosphate (R01068, EC 4.1.2.13). Catalysed by fructose-bisphosphate aldolase, class I: HT578_03655.
5. Glycerone phosphate <=> D-Glyceraldehyde 3-phosphate. D-Glyceraldehyde 3-phosphate <=> Glycerone phosphate (R01015, EC 5.3.1.1). Catalysed by triosephosphate isomerase (TIM): HT578_02795.
6. D-Glyceraldehyde 3-phosphate <=> 3-Phospho-D-glyceroyl phosphate. D-Glyceraldehyde 3-phosphate + Orthophosphate + NAD+ <=> 3-Phospho-D-glyceroyl phosphate + NADH + H+ (R01061, EC 1.2.1.12). Catalysed by glyceraldehyde 3-phosphate dehydrogenase (phosphorylating): gap (HT578_03670).
7. 3-Phospho-D-glyceroyl phosphate <=> 3-Phospho-D-glycerate. ATP + 3-Phospho-D-glycerate <=> ADP + 3-Phospho-D-glyceroyl phosphate (R01512, EC 2.7.2.3). Catalysed by phosphoglycerate kinase: HT578_03660.
8. 3-Phospho-D-glycerate <=> 2-Phospho-D-glycerate. 2-Phospho-D-glycerate <=> 3-Phospho-D-glycerate (R01518, EC 5.4.2.11). Catalysed by 2,3-bisphosphoglycerate-dependent phosphoglycerate mutase: gpmA (HT578_12440).
9. 2-Phospho-D-glycerate <=> Phosphoenolpyruvate. 2-Phospho-D-glycerate <=> Phosphoenolpyruvate + H2O (R00658, EC 4.2.1.11). Catalysed by enolase 1/2/3: eno (HT578_01215).
10. Phosphoenolpyruvate => Pyruvate. ATP + Pyruvate <=> ADP + Phosphoenolpyruvate (R00200, EC 2.7.1.40). Catalysed by pyruvate kinase: pyk (HT578_15940).

[Reaction sequence 2]
1. Acetyl-CoA + Oxaloacetate <=> Citrate. Citrate + CoA <=> Acetyl-CoA + H2O + Oxaloacetate (R00351, EC 2.3.3.1). Catalysed by citrate synthase: HT578_02855.
2. Citrate => Isocitrate. Citrate <=> cis-Aconitate + H2O (R01325, EC 4.2.1.3). Catalysed by aconitate hydratase: acnA (HT578_16015). Then: Isocitrate <=> cis-Aconitate + H2O (R01900, EC 4.2.1.3). Catalysed by aconitate hydratase: acnA. Alternatively: Citrate <=> Isocitrate (R01324, EC 4.2.1.3). Catalysed by aconitate hydratase: acnA.
3. Isocitrate => 2-Oxoglutarate. Isocitrate + NADP+ <=> Oxalosuccinate + NADPH + H+ (R01899, EC 1.1.1.42). Catalysed by isocitrate dehydrogenase: HT578_21075. Then: Oxalosuccinate <=> 2-Oxoglutarate + CO2 (R00268, EC 1.1.1.42). Catalysed by isocitrate dehydrogenase: HT578_21075. Alternatively: Isocitrate + NADP+ <=> 2-Oxoglutarate + CO2 + NADPH + H+ (R00267, EC 1.1.1.42). Catalysed by isocitrate dehydrogenase: HT578_21075.
4. 2-Oxoglutarate + Enzyme N6-(lipoyl)lysine => [Dihydrolipoyllysine-residue succinyltransferase] S-succinyldihydrolipoyllysine. 2-Oxoglutarate + Thiamin diphosphate <=> 3-Carboxy-1-hydroxypropyl-ThPP + CO2 (R00621, EC 1.2.4.2). Catalysed by 2-oxoglutarate dehydrogenase E1 component: HT578_19435. Then: 3-Carboxy-1-hydroxypropyl-ThPP + Enzyme N6-(lipoyl)lysine <=> [Dihydrolipoyllysine-residue succinyltransferase] S-succinyldihydrolipoyllysine + Thiamin diphosphate (R03316, EC 1.2.4.2). Catalysed by 2-oxoglutarate dehydrogenase E1 component: HT578_19435. Alternatively: 2-Oxoglutarate + Enzyme N6-(lipoyl)lysine <=> [Dihydrolipoyllysine-residue succinyltransferase] S-succinyldihydrolipoyllysine + CO2 (R01700, EC 1.2.4.2). Catalysed by 2-oxoglutarate dehydrogenase E1 component: HT578_19435.
5. [Dihydrolipoyllysine-residue succinyltransferase] S-succinyldihydrolipoyllysine => Succinyl-CoA + Enzyme N6-(dihydrolipoyl)lysine. Succinyl-CoA + Enzyme N6-(dihydrolipoyl)lysine <=> CoA + [Dihydrolipoyllysine-residue succinyltransferase] S-succinyldihydrolipoyllysine (R02570, EC 2.3.1.61). Catalysed by 2-oxoglutarate dehydrogenase E2 component (dihydrolipoamide succinyltransferase): odhB (HT578_19430).
6. Enzyme N6-(dihydrolipoyl)lysine => Enzyme N6-(lipoyl)lysine. Enzyme N6-(dihydrolipoyl)lysine + NAD+ <=> Enzyme N6-(lipoyl)lysine + NADH + H+ (R07618, EC 1.8.1.4). Catalysed by dihydrolipoyl dehydrogenase: lpdA (HT578_01630), HT578_14770, lpdA (HT578_19425).
7. Succinyl-CoA <=> Succinate. ATP + Succinate + CoA <=> ADP + Orthophosphate + Succinyl-CoA (R00405, EC 6.2.1.5). Catalysed by succinyl-CoA synthetase alpha subunit: sucD (HT578_19440); succinyl-CoA synthetase beta subunit: sucC (HT578_12510). Alternatively: Succinyl-CoA + Acetate <=> Acetyl-CoA + Succinate (R10343, EC 2.8.3.18). Catalysed by succinyl-CoA:acetate CoA-transferase: HT578_18310.
8. Succinate <=> Fumarate. Quinone + Succinate <=> Hydroquinone + Fumarate (R02164, EC 1.3.5.1). Catalysed by succinate dehydrogenase flavoprotein subunit: HT578_20925; succinate dehydrogenase iron-sulfur subunit: HT578_00795; succinate dehydrogenase cytochrome b subunit: sdhC (HT578_20915); succinate dehydrogenase membrane anchor subunit: sdhD (HT578_20920).
9. Fumarate <=> (S)-Malate. (S)-Malate <=> Fumarate + H2O (R01082, EC 4.2.1.2). Catalysed by fumarate hydratase, class I: HT578_12955; fumarate hydratase, class II: fumC (HT578_08000).
10. (S)-Malate => Oxaloacetate. (S)-Malate + NAD+ <=> Oxaloacetate + NADH + H+ (R00342, EC 1.1.1.37). Catalysed by malate dehydrogenase: mdh (HT578_19445). Alternatively: (S)-Malate + Quinone <=> Oxaloacetate + Hydroquinone (R00361, EC 1.1.5.4). Catalysed by malate dehydrogenase (quinone): mqo (HT578_14440).

[Reaction sequence 3]
1. D-Fructose 6-phosphate + D-Glyceraldehyde 3-phosphate <=> D-Erythrose 4-phosphate + D-Xylulose 5-phosphate (R01067, EC 2.2.1.1). Catalysed by transketolase: tkt (HT578_03675).
2. D-Erythrose 4-phosphate + D-Fructose 6-phosphate <=> Sedoheptulose 7-phosphate + D-Glyceraldehyde 3-phosphate. Sedoheptulose 7-phosphate + D-Glyceraldehyde 3-phosphate <=> D-Erythrose 4-phosphate + D-Fructose 6-phosphate (R08575, EC 2.2.1.2). Catalysed by transaldolase: fsa (HT578_03185).
3. Sedoheptulose 7-phosphate + D-Glyceraldehyde 3-phosphate <=> D-Ribose 5-phosphate + D-Xylulose 5-phosphate (R01641, EC 2.2.1.1). Catalysed by transketolase: tkt.
4. D-Xylulose 5-phosphate <=> D-Ribulose 5-phosphate. D-Ribulose 5-phosphate <=> D-Xylulose 5-phosphate (R01529, EC 5.1.3.1). Catalysed by ribulose-phosphate 3-epimerase: HT578_12070.
5. D-Ribulose 5-phosphate <=> D-Ribose 5-phosphate. D-Ribose 5-phosphate <=> D-Ribulose 5-phosphate (R01056, EC 5.3.1.6). Catalysed by ribose 5-phosphate isomerase B: rpiB (HT578_01135).

[Reaction sequence 4]
1. Acetyl-CoA + Oxaloacetate <=> Citrate. Reaction R00351 (HT578_02855), as in step 1 of reaction sequence 2.
2. Citrate => cis-Aconitate. Reaction R01325 (acnA), as in step 2 of reaction sequence 2.
3. cis-Aconitate => Isocitrate. Reaction R01900 (acnA), as in step 2 of reaction sequence 2.
4. Isocitrate => Glyoxylate. Isocitrate <=> Succinate + Glyoxylate (R00479, EC 4.1.3.1). Catalysed by isocitrate/methylisocitrate lyase: HT578_05940.
5. Acetyl-CoA + Glyoxylate <=> (S)-Malate. (S)-Malate + CoA <=> Acetyl-CoA + H2O + Glyoxylate (R00472, EC 2.3.3.9). Catalysed by malate synthase: HT578_20025.
6. (S)-Malate <=> Oxaloacetate. Reaction R00342 (mdh), as in step 10 of reaction sequence 2.

[Reaction sequence 5]
1. beta-D-Glucose 6-phosphate => D-Glucono-1,5-lactone 6-phosphate. beta-D-Glucose 6-phosphate + NADP+ <=> D-Glucono-1,5-lactone 6-phosphate + NADPH + H+ (R02736, EC 1.1.1.363, 1.1.1.49). Catalysed by glucose-6-phosphate 1-dehydrogenase: zwf (HT578_18725).
2. D-Glucono-1,5-lactone 6-phosphate => 6-Phospho-D-gluconate. D-Glucono-1,5-lactone 6-phosphate + H2O <=> 6-Phospho-D-gluconate (R02035, EC 3.1.1.31). Catalysed by 6-phosphogluconolactonase: HT578_08285.
3. 6-Phospho-D-gluconate => 2-Dehydro-3-deoxy-6-phospho-D-gluconate. 6-Phospho-D-gluconate <=> 2-Dehydro-3-deoxy-6-phospho-D-gluconate + H2O (R02036, EC 4.2.1.12). Catalysed by phosphogluconate dehydratase: HT578_18720.
4. 2-Dehydro-3-deoxy-6-phospho-D-gluconate <=> D-Glyceraldehyde 3-phosphate + Pyruvate (R05605, EC 4.1.2.14). Catalysed by 2-dehydro-3-deoxyphosphogluconate aldolase / (4S)-4-hydroxy-2-oxoglutarate aldolase: eda (HT578_18710).

[Reaction sequence 6]
1. Glycine + Lipoylprotein <=> [Protein]-S8-aminomethyldihydrolipoyllysine + CO2 (R03425, EC 1.4.4.2). Catalysed by glycine cleavage system P protein (glycine dehydrogenase) subunit 1: gcvPA (HT578_03265); glycine cleavage system P protein (glycine dehydrogenase) subunit 2: gcvPB (HT578_03260).
2. [Protein]-S8-aminomethyldihydrolipoyllysine + Tetrahydrofolate <=> Dihydrolipoylprotein + 5,10-Methylenetetrahydrofolate + Ammonia (R04125, EC 2.1.2.10). Catalysed by glycine cleavage system T protein (aminomethyltransferase): gcvT (HT578_03275).
3. Dihydrolipoylprotein => Lipoylprotein. Dihydrolipoylprotein + NAD+ <=> Lipoylprotein + NADH + H+ (R03815, EC 1.8.1.4). Catalysed by dihydrolipoyl dehydrogenase: lpdA, HT578_14770.
4. From the substrate of step 2: Glycine + Tetrahydrofolate => Ammonia + 5,10-Methylenetetrahydrofolate. Glycine + Tetrahydrofolate + NAD+ <=> 5,10-Methylenetetrahydrofolate + Ammonia + CO2 + NADH + H+ (R01221, EC 1.4.1.27). Catalysed by glycine cleavage system P protein (glycine dehydrogenase) subunit 1: gcvPA; glycine cleavage system P protein (glycine dehydrogenase) subunit 2: gcvPB; dihydrolipoyl dehydrogenase: lpdA, HT578_14770; glycine cleavage system T protein (aminomethyltransferase): gcvT; glycine cleavage system H protein: gcvH (HT578_03270).

[Reaction sequence 7]
1. 3-Phospho-D-glycerate => 3-Phosphonooxypyruvate. 3-Phospho-D-glycerate + NAD+ <=> 3-Phosphonooxypyruvate + NADH + H+ (R01513, EC 1.1.1.95). Catalysed by D-3-phosphoglycerate dehydrogenase / 2-oxoglutarate reductase: HT578_05065.
2. 3-Phosphonooxypyruvate => O-Phospho-L-serine. O-Phospho-L-serine + 2-Oxoglutarate <=> 3-Phosphonooxypyruvate + L-Glutamate (R04173, EC 2.6.1.52). Catalysed by phosphoserine aminotransferase: HT578_05070.
3. O-Phospho-L-serine => L-Serine. O-Phospho-L-serine + H2O <=> L-Serine + Orthophosphate (R00582, EC 3.1.3.3). Catalysed by phosphoserine phosphatase: serB (HT578_01015).

[Reaction sequence 8]
1. Propanoyl-CoA => (S)-Methylmalonyl-CoA. ATP + Propanoyl-CoA + HCO3- <=> ADP + Orthophosphate + (S)-Methylmalonyl-CoA (R01859, EC 6.4.1.3). Catalysed by propionyl-CoA carboxylase alpha subunit: HT578_04310, HT578_12005; propionyl-CoA carboxylase beta subunit: HT578_04355.
2. (S)-Methylmalonyl-CoA => (R)-Methylmalonyl-CoA. (R)-Methylmalonyl-CoA <=> (S)-Methylmalonyl-CoA (R02765, EC 5.1.99.1). Catalysed by methylmalonyl-CoA/ethylmalonyl-CoA epimerase: mce (HT578_04340), HT578_04345.
3. (R)-Methylmalonyl-CoA <=> Succinyl-CoA (R00833, EC 5.4.99.2). Catalysed by methylmalonyl-CoA mutase: scpA (HT578_04330).

[Reaction sequence 9]
1. L-Serine => O-Acetyl-L-serine. L-Serine + Acetyl-CoA <=> O-Acetyl-L-serine + CoA (R00586, EC 2.3.1.30). Catalysed by serine O-acetyltransferase: HT578_08365, cysE (HT578_08525), HT578_20110.
2. O-Acetyl-L-serine + Hydrogen sulfide => L-Cysteine. O-Acetyl-L-serine + Hydrogen sulfide <=> L-Cysteine + Acetate (R00897, EC 2.5.1.47). Catalysed by cysteine synthase: cysK (HT578_01395), HT578_18930.

[Reaction sequence 10]
1. Acetyl-CoA <=> Acetyl phosphate. Acetyl-CoA + Orthophosphate <=> CoA + Acetyl phosphate (R00230, EC 2.3.1.8). Catalysed by phosphate acetyltransferase: HT578_02520.
2. Acetyl phosphate <=> Acetate. ATP + Acetate <=> ADP + Acetyl phosphate (R00315, EC 2.7.2.1). Catalysed by acetate kinase: HT578_02525.

[Reaction sequence 11]
1. (S)-Malate <=> Pyruvate + CO2. (S)-Malate + NADP+ <=> Pyruvate + CO2 + NADPH + H+ (R00216, EC 1.1.1.40). Catalysed by malate dehydrogenase (oxaloacetate-decarboxylating)(NADP+): HT578_12260.
2. Pyruvate => Phosphoenolpyruvate. ATP + Pyruvate + Orthophosphate <=> AMP + Phosphoenolpyruvate + Diphosphate (R00206, EC 2.7.9.1). Catalysed by pyruvate, orthophosphate dikinase: HT578_01370.

[Reaction sequence 12 (genes listed for only part of it)]
1. CO2 + D-Ribulose 1,5-bisphosphate => 3-Phospho-D-glycerate. Reaction R00024.
2. 3-Phospho-D-glycerate <=> 3-Phospho-D-glyceroyl phosphate. Reaction R01512 (HT578_03660), as in step 7 of reaction sequence 1.
3. 3-Phospho-D-glyceroyl phosphate <=> D-Glyceraldehyde 3-phosphate. Reaction R01061 (gap), as in step 6 of reaction sequence 1.
4. D-Glyceraldehyde 3-phosphate <=> Glycerone phosphate. Reaction R01015 (HT578_02795), as in step 5 of reaction sequence 1.
5. D-Glyceraldehyde 3-phosphate + Glycerone phosphate <=> D-Fructose 1,6-bisphosphate. Reaction R01068 (HT578_03655), as in step 4 of reaction sequence 1.
6. D-Fructose 1,6-bisphosphate => D-Fructose 6-phosphate. D-Fructose 1,6-bisphosphate + H2O <=> D-Fructose 6-phosphate + Orthophosphate (R00762, EC 3.1.3.11). Catalysed by fructose-1,6-bisphosphatase II / sedoheptulose-1,7-bisphosphatase: glpX (HT578_15525).
7. D-Fructose 6-phosphate + D-Glyceraldehyde 3-phosphate <=> D-Erythrose 4-phosphate + D-Xylulose 5-phosphate. Reaction R01067 (tkt), as in step 1 of reaction sequence 3.
8. D-Erythrose 4-phosphate + Glycerone phosphate => Sedoheptulose 1,7-bisphosphate. Sedoheptulose 1,7-bisphosphate <=> Glycerone phosphate + D-Erythrose 4-phosphate (R01829, EC 4.1.2.13). Catalysed by fructose-bisphosphate aldolase, class I: HT578_03655.
9. From the product of step 7: D-Erythrose 4-phosphate + D-Fructose 6-phosphate <=> Sedoheptulose 7-phosphate + D-Glyceraldehyde 3-phosphate. Reaction R08575 (fsa), as in step 2 of reaction sequence 3.
10. From the product of step 8: Sedoheptulose 1,7-bisphosphate => Sedoheptulose 7-phosphate. Sedoheptulose 1,7-bisphosphate + H2O <=> Sedoheptulose 7-phosphate + Orthophosphate (R01845, EC 3.1.3.11, 3.1.3.37). Catalysed by fructose-1,6-bisphosphatase II / sedoheptulose-1,7-bisphosphatase: glpX.
11. Sedoheptulose 7-phosphate + D-Glyceraldehyde 3-phosphate <=> D-Ribose 5-phosphate + D-Xylulose 5-phosphate. Reaction R01641 (tkt), as in step 3 of reaction sequence 3.
12. D-Ribose 5-phosphate <=> D-Ribulose 5-phosphate. Reaction R01056 (rpiB), as in step 5 of reaction sequence 3.
13. From the product of step 11: D-Xylulose 5-phosphate <=> D-Ribulose 5-phosphate. Reaction R01529 (HT578_12070), as in step 4 of reaction sequence 3.
14. D-Ribulose 5-phosphate => D-Ribulose 1,5-bisphosphate. Reaction R01523.

[Reaction sequence 13 (genes listed for only part of it)]
1. Glycine => L-Serine. 5,10-Methylenetetrahydrofolate + Glycine + H2O <=> Tetrahydrofolate + L-Serine (R00945, EC 2.1.2.1). Catalysed by glycine hydroxymethyltransferase: HT578_01130.
2. L-Serine => Hydroxypyruvate. Reaction R00588.
3. Hydroxypyruvate => D-Glycerate. Reaction R01388.
4. D-Glycerate => 2-Phospho-D-glycerate. D-Glycerate + ATP <=> 2-Phospho-D-glycerate + ADP (R08572, EC 2.7.1.165). Catalysed by glycerate 2-kinase: HT578_09015.
5. 2-Phospho-D-glycerate <=> Phosphoenolpyruvate. Reaction R00658 (eno), as in step 9 of reaction sequence 1.
6. Phosphoenolpyruvate => Oxaloacetate. Orthophosphate + Oxaloacetate <=> H2O + Phosphoenolpyruvate + CO2 (R00345, EC 4.1.1.31). Catalysed by phosphoenolpyruvate carboxylase: HT578_18705.
7. Oxaloacetate <=> (S)-Malate. Reaction R00342 (mdh), as in step 10 of reaction sequence 2.
8. (S)-Malate => L-Malyl-CoA. Reaction R01256.
9. L-Malyl-CoA <=> Glyoxylate. Reaction R00473.
10. Glyoxylate => Glycine. Reaction R00588.

[Further reactions]
- Acetyl-CoA => Malonyl-CoA. ATP + Acetyl-CoA + HCO3- <=> ADP + Orthophosphate + Malonyl-CoA (R00742, EC 6.4.1.2). Catalysed by acetyl-CoA carboxylase, biotin carboxylase subunit: accC (HT578_05640); acetyl-CoA carboxylase carboxyl transferase subunit alpha: HT578_05645; acetyl-CoA carboxylase carboxyl transferase subunit beta: HT578_05630; acetyl-CoA carboxylase biotin carboxyl carrier protein: HT578_05635.
- 3-Hydroxypropionyl-CoA => Propenoyl-CoA. 3-Hydroxypropionyl-CoA <=> Propenoyl-CoA + H2O (R03045, EC 4.2.1.17). Catalysed by 3-hydroxyacyl-CoA dehydrogenase / enoyl-CoA hydratase / 3-hydroxybutyryl-CoA epimerase: HT578_01865.
- Crotonoyl-CoA <=> (S)-3-Hydroxybutanoyl-CoA. (S)-3-Hydroxybutanoyl-CoA <=> Crotonoyl-CoA + H2O (R03026, EC 4.2.1.17). Catalysed by 3-hydroxyacyl-CoA dehydrogenase / enoyl-CoA hydratase / 3-hydroxybutyryl-CoA epimerase: HT578_01865.
- (S)-3-Hydroxybutanoyl-CoA <=> Acetoacetyl-CoA. (S)-3-Hydroxybutanoyl-CoA + NAD+ <=> Acetoacetyl-CoA + NADH + H+ (R01975, EC 1.1.1.35). Catalysed by 3-hydroxyacyl-CoA dehydrogenase / enoyl-CoA hydratase / 3-hydroxybutyryl-CoA epimerase: HT578_01865; 3-hydroxyacyl-CoA dehydrogenase: HT578_17395, HT578_21405.
- Acetoacetyl-CoA <=> Acetyl-CoA. 2 Acetyl-CoA <=> CoA + Acetoacetyl-CoA (R00238, EC 2.3.1.16, 2.3.1.9). Catalysed by acetyl-CoA C-acetyltransferase: HT578_01830, HT578_01860, HT578_02985, HT578_04350, HT578_14065, HT578_14190.
- Acetoacetyl-CoA <=> (R)-3-Hydroxybutanoyl-CoA. (R)-3-Hydroxybutanoyl-CoA + NADP+ <=> Acetoacetyl-CoA + NADPH + H+ (R01977, EC 1.1.1.36). Catalysed by acetoacetyl-CoA reductase: phbB (HT578_12380).
- (2S)-Ethylmalonyl-CoA <=> (2R)-Ethylmalonyl-CoA (R09979, EC 5.1.99.1). Catalysed by methylmalonyl-CoA/ethylmalonyl-CoA epimerase: mce, HT578_04345.
- Hydrogen peroxide => Oxygen. 2 Hydrogen peroxide <=> Oxygen + 2 H2O (R00009, EC 1.11.1.6). Catalysed by catalase: HT578_00400, HT578_12325.
- beta-D-Glucose 6-phosphate => D-Glucono-1,5-lactone 6-phosphate. beta-D-Glucose 6-phosphate + NAD+ <=> D-Glucono-1,5-lactone 6-phosphate + NADH + H+ (R10907, EC 1.1.1.363). Catalysed by glucose-6-phosphate 1-dehydrogenase: zwf.
- Acetate => Acetyl-CoA. ATP + Acetate + CoA <=> AMP + Diphosphate + Acetyl-CoA (R00235, EC 6.2.1.1). Catalysed by acetyl-CoA synthetase: acs (HT578_01655).
- 10-Formyltetrahydrofolate => 5,10-Methenyltetrahydrofolate. 5,10-Methenyltetrahydrofolate + H2O <=> 10-Formyltetrahydrofolate + H+ (R01655, EC 3.5.4.9). Catalysed by methylenetetrahydrofolate dehydrogenase (NADP+) / methenyltetrahydrofolate cyclohydrolase: HT578_07790, folD (HT578_16690).
- 5,10-Methenyltetrahydrofolate => 5,10-Methylenetetrahydrofolate. 5,10-Methylenetetrahydrofolate + NADP+ <=> 5,10-Methenyltetrahydrofolate + NADPH (R01220, EC 1.5.1.5). Catalysed by methylenetetrahydrofolate dehydrogenase (NADP+) / methenyltetrahydrofolate cyclohydrolase: HT578_07790, folD.
- 5,10-Methylenetetrahydrofolate => 5-Methyltetrahydrofolate. 5-Methyltetrahydrofolate + NAD+ <=> 5,10-Methylenetetrahydrofolate + NADH + H+ (R07168, EC 1.5.1.54). Catalysed by methylenetetrahydrofolate reductase (NADH): HT578_07780, metF (HT578_16065).
- 3-Oxopropanoate => Acetyl-CoA. 3-Oxopropanoate + CoA + NAD+ <=> Acetyl-CoA + CO2 + NADH + H+ (R00705, EC 1.2.1.18, 1.2.1.27). Catalysed by malonate-semialdehyde dehydrogenase (acetylating) / methylmalonate-semialdehyde dehydrogenase: HT578_17955, HT578_19955.
- 3-Oxopropanoate => Acetyl-CoA. 3-Oxopropanoate + CoA + NADP+ <=> Acetyl-CoA + CO2 + NADPH + H+ (R00706, EC 1.2.1.18). Catalysed by malonate-semialdehyde dehydrogenase (acetylating) / methylmalonate-semialdehyde dehydrogenase: HT578_17955, HT578_19955.
- 2-Dehydro-3-deoxy-D-gluconate => 2-Dehydro-3-deoxy-6-phospho-D-gluconate. ATP + 2-Dehydro-3-deoxy-D-gluconate <=> ADP + 2-Dehydro-3-deoxy-6-phospho-D-gluconate (R01541, EC 2.7.1.45). Catalysed by 2-dehydro-3-deoxygluconokinase: HT578_19780.
- Oxaloacetate => Phosphoenolpyruvate. ATP + Oxaloacetate <=> ADP + Phosphoenolpyruvate + CO2 (R00341, EC 4.1.1.49). Catalysed by phosphoenolpyruvate carboxykinase (ATP): HT578_03440.
- D-Ribose 5-phosphate <=> 5-Phospho-alpha-D-ribose 1-diphosphate. ATP + D-Ribose 5-phosphate <=> AMP + 5-Phospho-alpha-D-ribose 1-diphosphate (R01049, EC 2.7.6.1). Catalysed by ribose-phosphate pyrophosphokinase: HT578_10070, HT578_15530.
- (Z)-But-2-ene-1,2,3-tricarboxylate <=> (2S,3R)-3-Hydroxybutane-1,2,3-tricarboxylate. (2S,3R)-3-Hydroxybutane-1,2,3-tricarboxylate <=> (Z)-But-2-ene-1,2,3-tricarboxylate + H2O (R04425, EC 4.2.1.99). Catalysed by aconitate hydratase A / 2-methylisocitrate dehydratase: acnA.
- Pyruvate => Acetyl-CoA. Pyruvate + CoA + NAD+ <=> Acetyl-CoA + CO2 + NADH + H+ (R00209, EC 1.2.1.104). Catalysed by pyruvate dehydrogenase E1 component subunit alpha: pdhA (HT578_02340); pyruvate dehydrogenase E1 component subunit beta: HT578_02335; dihydrolipoyl dehydrogenase: lpdA, HT578_14770; pyruvate dehydrogenase E2 component (dihydrolipoyllysine-residue acetyltransferase): HT578_01615.
- (S)-3-Hydroxybutanoyl-CoA <=> Acetoacetyl-CoA. (S)-3-Hydroxybutanoyl-CoA + NADP+ <=> Acetoacetyl-CoA + NADPH + H+ (R01976, EC 1.1.1.157). Catalysed by 3-hydroxybutyryl-CoA dehydrogenase: HT578_12240, HT578_14500.
- 2-Oxoglutarate => Succinyl-CoA. 2-Oxoglutarate + CoA + NAD+ <=> Succinyl-CoA + CO2 + NADH + H+ (R08549, EC 1.2.1.105). Catalysed by 2-oxoglutarate dehydrogenase E1 component: HT578_19435; dihydrolipoyl dehydrogenase: lpdA, HT578_14770; 2-oxoglutarate dehydrogenase E2 component (dihydrolipoamide succinyltransferase): odhB.
- alpha-D-Glucose 6-phosphate <=> beta-D-Fructose 6-phosphate (R02740, EC 5.3.1.9). Catalysed by glucose-6-phosphate isomerase: pgi.
- L-Serine => Ammonia + Pyruvate. L-Serine <=> Pyruvate + Ammonia (R00220, EC 4.3.1.19). Catalysed by threonine dehydratase: HT578_04455, HT578_11425.
- Formaldehyde => Formate. S-Formylglutathione + H2O <=> Formate + Glutathione (R00527, EC 3.1.2.12). Catalysed by S-formylglutathione hydrolase: fghA (HT578_00685).
- Formaldehyde => Formate. S-(Hydroxymethyl)glutathione + NAD+ <=> S-Formylglutathione + NADH + H+ (R06983, EC 1.1.1.284). Catalysed by S-(hydroxymethyl)glutathione dehydrogenase / alcohol dehydrogenase: HT578_00675, HT578_09125.
- Links beta-D-Glucose and D-Glucono-1,5-lactone. beta-D-Glucose + NAD+ <=> D-Glucono-1,5-lactone + NADH + H+ (R01520, EC 1.1.1.47). Catalysed by glucose 1-dehydrogenase: HT578_16575.
- Links beta-D-Glucose and D-Glucono-1,5-lactone. beta-D-Glucose + NADP+ <=> D-Glucono-1,5-lactone + NADPH + H+ (R01521, EC 1.1.1.47). Catalysed by glucose 1-dehydrogenase: HT578_16575.

This pathway is Carbon metabolism - Novosphingobium decolorationis.
KEGG pathway ndr01200
Class: Pathway map

Carbon metabolism is the most basic aspect of life. This map presents an overall view of central carbon metabolism, where the number of carbons is shown for each compound denoted by a circle, excluding a cofactor (CoA, CoM, THF, or THMPT) that is replaced by an asterisk. The map contains carbon utilization pathways of glycolysis (map00010), pentose phosphate pathway (map00030), and citrate cycle (map00020), and six known carbon fixation pathways (map00710 and map00720) as well as some pathways of methane metabolism (map00680). The six carbon fixation pathways are: (1) reductive pentose phosphate cycle (Calvin cycle) in plants and cyanobacteria that perform oxygenic photosynthesis, (2) reductive citrate cycle in photosynthetic green sulfur bacteria and some chemolithoautotrophs, (3) 3-hydroxypropionate bi-cycle in photosynthetic green nonsulfur bacteria, two variants of 4-hydroxybutyrate pathways in Crenarchaeota called (4) hydroxypropionate-hydroxybutyrate cycle and (5) dicarboxylate-hydroxybutyrate cycle, and (6) reductive acetyl-CoA pathway in methanogenic bacteria.

[Modules complete in this genome]
- Serine biosynthesis, glycerate-3P => serine (M00020)
- Cysteine biosynthesis, serine => cysteine (M00021)
- Citrate cycle, first carbon oxidation, oxaloacetate => 2-oxoglutarate (M00010)
- Citrate cycle, second carbon oxidation, 2-oxoglutarate => oxaloacetate (M00011)
- Glyoxylate cycle (M00012)
- Glycolysis, core module involving three-carbon compounds (M00002)
- PRPP biosynthesis, ribose-5P => PRPP (M00005)
- Glycolysis (Embden-Meyerhof pathway), glucose => pyruvate (M00001)
- Pentose phosphate pathway, non-oxidative phase, fructose-6P => ribose-5P (M00007)
- Entner-Doudoroff pathway, glucose-6P => glyceraldehyde-3P + pyruvate (M00008)
- Citrate cycle (TCA cycle, Krebs cycle) (M00009)
- Propanoyl-CoA metabolism, propanoyl-CoA => succinyl-CoA (M00741)
- Glycine cleavage system (M00621)
- Phosphate acetyltransferase-acetate kinase pathway, acetyl-CoA => acetate (M00579)
- CAM (Crassulacean acid metabolism), dark (M00168)
- Pyruvate oxidation, pyruvate => acetyl-CoA (M00307)
- CAM (Crassulacean acid metabolism), light (M00169)
